Citric Acid Cycle in Clostridium lentocellum DSM 5427
Subsystem of EMBL GEMs Clostridium lentocellum DSM 5427, a genome-scale metabolic model of Clostridium lentocellum DSM 5427. It holds 6 reactions and 6 genes.
The model file names no subsystems; reactions are grouped by the subsystem or pathway that their identifiers have in BiGG, VMH, KEGG or MetaCyc, so a group may be only a fragment of its pathway.

- Fumarate + H2O <-> L-Malate in the cytosol. Fumarase (EC 4.2.1.2), encoded by WP_013655802.1 and WP_013655803.1.
- L-Malate + NAD+ <-> H+ + NADH + Oxaloacetate in the cytosol. Malate dehydrogenase (EC 1.1.1.37), encoded by WP_013656711.1.
- Acetyl-CoA + H2O + Oxaloacetate -> Citrate + CoA + H+ in the cytosol. Citrate synthase (EC 2.3.3.3), encoded by WP_013656786.1 or WP_083801348.1.
- Citrate <-> Isocitrate in the cytosol. Aconitase (EC 4.2.1.3), encoded by WP_013658647.1.
- Cis-Aconitate + H2O <-> Isocitrate in the cytosol. Aconitase (half-reaction B, Isocitrate hydro-lyase) (EC 4.2.1.3), encoded by WP_013658647.1.
- Citrate <-> Cis-Aconitate + H2O in the cytosol. Aconitase (half-reaction A, Citrate hydro-lyase) (EC 4.2.1.3), encoded by WP_013658647.1.

Genes: WP_013658647.1, WP_013656786.1, WP_083801348.1, WP_013655802.1, WP_013655803.1, WP_013656711.1